AGORA2 Streptococcus mutans B: Lipopolysaccharide biosynthesis
Organism: Streptococcus mutans B
4 reactions and 6 genes.

reaction | equation | compartment | EC | gene rule | PMID
glucosyltransferase III (LPS core synthesis) | glucosyl-galactosyl-glucosyl-inner core oligosaccharide lipid A + UDPglucose → glucosyl-glucosyl-galactosyl-glucosyl-inner core oligosaccharide lipid A + H+ + UDP | cytosol | 2.4.1.- | SMU95_RS09285 | -
Glucosyltransferase IV, reversible | phosphate + Sucrose ⇌ D-Fructose + D-Glucose 1-phosphate | cytosol | 2.4.1.- | SMU95_RS03615 or WP_002285919.1 | -
3-deoxy-manno-octulosonate cytidylyltransferase | CTP + 3-Deoxy-D-manno-2-octulosonate → CMP-3-deoxy-D-manno-octulosonate + Diphosphate | cytosol | 2.7.7.38 | SMU95_RS09245 or I6L88_RS00795 [WP_002263519.1] | -
dTDP-4-dehydrorhamnose reductase, reversible | dTDP-4-dehydro-6-deoxy-L-mannose(2-) + H+ + NADPH ⇌ dTDP-L-rhamnose + NADP+ | cytosol | 1.1.1.133 | SMU95_RS05030 or SMU95_RS05030 | -